A KEGG organism pathway
Organism: Fenollaria massiliensis (Prokaryotes > Bacteria > Clostridia > Fenollaria)
Derived from the reference map by orthology, which does not show that the pathway is active here.
Only part of this genome's gene assignments is listed here.

## Reaction sequence 1 (genes listed for only part of it)
Step 1: Pyruvate + Thiamin diphosphate => 2-(alpha-Hydroxyethyl)thiamine diphosphate. Reaction R00014.
Step 2: 2-(alpha-Hydroxyethyl)thiamine diphosphate + Enzyme N6-(lipoyl)lysine => [Dihydrolipoyllysine-residue acetyltransferase] S-acetyldihydrolipoyllysine + Thiamin diphosphate. Reaction R03270.
Step 3: [Dihydrolipoyllysine-residue acetyltransferase] S-acetyldihydrolipoyllysine => Acetyl-CoA + Enzyme N6-(dihydrolipoyl)lysine. Reaction R02569.
- Alternative to steps 1-3: Pyruvate => Acetyl-CoA. Pyruvate + CoA + NAD+ <=> Acetyl-CoA + CO2 + NADH + H+ (R00209, EC 1.2.1.104). Catalysed by dihydrolipoyl dehydrogenase: lpdA (M1R53_03120). Alternatively: 2 Reduced ferredoxin + Acetyl-CoA + CO2 + 2 H+ <=> 2 Oxidized ferredoxin + Pyruvate + CoA (R01196, EC 1.2.7.1). Catalysed by pyruvate-ferredoxin/flavodoxin oxidoreductase: nifJ (M1R53_05455). Alternatively: Pyruvate + CoA + Oxidized flavodoxin <=> Acetyl-CoA + CO2 + Reduced flavodoxin (R10866, EC 1.2.8.1). Catalysed by pyruvate-ferredoxin/flavodoxin oxidoreductase: nifJ.
Step 4: Enzyme N6-(dihydrolipoyl)lysine => Enzyme N6-(lipoyl)lysine. Enzyme N6-(dihydrolipoyl)lysine + NAD+ <=> Enzyme N6-(lipoyl)lysine + NADH + H+ (R07618, EC 1.8.1.4). Catalysed by dihydrolipoyl dehydrogenase: lpdA.

## Further reactions
- 2-Oxoglutarate => Succinyl-CoA. 2-Oxoglutarate + CoA + NAD+ <=> Succinyl-CoA + CO2 + NADH + H+ (R08549, EC 1.2.1.105). Catalysed by dihydrolipoyl dehydrogenase: lpdA.
- 2-Oxoadipate => Glutaryl-CoA. 2-Oxoadipate + CoA + NAD+ <=> Glutaryl-CoA + CO2 + NADH + H+ (R01933, EC 1.2.1.-). Catalysed by dihydrolipoyl dehydrogenase: lpdA.
- 3-Methyl-2-oxobutanoic acid => 2-Methylpropanoyl-CoA. 3-Methyl-2-oxobutanoic acid + CoA + NAD+ <=> 2-Methylpropanoyl-CoA + CO2 + NADH + H+ (R01210, EC 1.2.1.25). Catalysed by dihydrolipoyl dehydrogenase: lpdA.
- (S)-3-Methyl-2-oxopentanoic acid => (S)-2-Methylbutanoyl-CoA. (S)-3-Methyl-2-oxopentanoic acid + CoA + NAD+ <=> (S)-2-Methylbutanoyl-CoA + CO2 + NADH + H+ (R03171, EC 1.2.1.25). Catalysed by dihydrolipoyl dehydrogenase: lpdA.
- 4-Methyl-2-oxopentanoate => 3-Methylbutanoyl-CoA. 4-Methyl-2-oxopentanoate + CoA + NAD+ <=> 3-Methylbutanoyl-CoA + CO2 + NADH + H+ (R01651, EC 1.2.1.25). Catalysed by dihydrolipoyl dehydrogenase: lpdA.

The pathway described above: 2-Oxocarboxylic acid metabolism - Fenollaria massiliensis
KEGG pathway fms01210
Class: Pathway map

2-Oxocarboxylic acids, also called 2-oxo acids and alpha-keto acids, are the most elementary set of metabolites that includes pyruvate (2-oxopropanoate), 2-oxobutanoate, oxaloacetate (2-oxosuccinate) and 2-oxoglutarate. This diagram illustrates the architecture of chain extension and modification reaction modules for 2-oxocarboxylic acids. The chain extension module RM001 is a tricarboxylic pathway where acetyl-CoA derived carbon is used to extend the chain length by one. The chain modification modules RM002 (including RM032) and RM033, together with a reductive amination step (RC00006 or RC00036), generate basic and branched-chain amino acids, respectively. The modification module RM030 is used in the biosynthesis of glucosinolates, a class of plant secondary metabolites, for conversion to oxime followed by addition of thio-glucose moiety. Furthermore, the chain extension from 2-oxoadipate to 2-oxosuberate is followed by coenzyme B biosynthesis in methonogenic archaea.

## Modules complete in this genome
- Pyruvate oxidation, pyruvate => acetyl-CoA (M00307)
